AGORA2 Escherichia coli PA4: Lipopolysaccharide biosynthesis
Organism: Escherichia coli PA4
30 reactions and 22 genes.

1. 3-deoxy-D-manno-octulosonic-acid 8-phosphate synthease, reversible (KDOPSr), EC 2.5.1.55
   D-Arabinose 5-phosphate + H2O + Phosphoenolpyruvate ⇌ 3-Deoxy-D-manno-octulosonate 8-phosphate + phosphate  (cytosol)
   Genes: BC47_RS17215
   MetaNetX MNXR3176

2. 3-deoxy-manno-octulosonate-8-phosphatase (KDOPP), EC 3.1.3.45
   H2O + 3-Deoxy-D-manno-octulosonate 8-phosphate → 3-Deoxy-D-manno-2-octulosonate + phosphate  (cytosol)
   Genes: BC47_RS06415
   MetaNetX MNXR3175

3. 3-deoxy-manno-octulosonate cytidylyltransferase (KDOCT2), EC 2.7.7.38
   CTP + 3-Deoxy-D-manno-2-octulosonate → CMP-3-deoxy-D-manno-octulosonate + Diphosphate  (cytosol)
   Genes: BC47_RS20165
   MetaNetX MNXR69298

4. 3-deoxy-D-manno-octulosonic acid transferase (CDOSKT), EC 2.4.99.13
   CMP-3-deoxy-D-manno-octulosonate + KDO-lipid IV(A) ⇌ CMP + H+ + KDO(2)-lipid IV(A)  (cytosol)
   MetaNetX MNXR3620

5. Endotoxin Synthesis (lauroyl transferase) (EDTXS1), EC 2.3.1.-
   Dodecanoyl-ACP (n-C12:0ACP) + KDO(2)-lipid IV(A) → acyl carrier protein + KDO(2)-lipid IV(A) with laurate  (cytosol)
   Genes: BC47_RS00290 or BC47_RS18550 or BC47_RS13550 or BC47_RS10325
   MetaNetX MNXR37169

6. Endotoxin Synthesis (myristoyl transferase) (EDTXS2), EC 2.3.1.-
   KDO(2)-lipid IV(A) with laurate + Myristoyl-ACP (n-C14:0ACP) → acyl carrier protein + KDO(2)-lipid (A)  (cytosol)
   MetaNetX MNXR26675

7. heptosyltransferase I (LPS core synthesis) (HEPT1), EC 2.4.1.-
   ADP-L-glycero-D-manno-heptose + KDO(2)-lipid (A) → ADP + H+ + heptosyl-kdo2-lipidA  (cytosol)
   Genes: BC47_RS04320
   MetaNetX MNXR2941

8. heptosyltransferase II (LPS core synthesis) (HEPT2), EC 2.4.1.-
   ADP-L-glycero-D-manno-heptose + heptosyl-kdo2-lipidA → ADP + H+ + heptosyl-heptosyl-kdo2-lipidA  (cytosol)
   Genes: BC47_RS04325
   MetaNetX MNXR2942

9. LPS heptose kinase I (LPS core synthesis) (HEPK1), EC 2.7.1.166
   ATP + heptosyl-heptosyl-kdo2-lipidA → ADP + H+ + phospho-heptosyl-heptosyl-kdo2-lipidA  (cytosol)
   Genes: BC47_RS04295
   MetaNetX MNXR69227

10. heptosyltransferase III (LPS core synthesis) (HEPT3), EC 2.4.1.-
   ADP-L-glycero-D-manno-heptose + phospho-heptosyl-heptosyl-kdo2-lipidA → ADP + H+ + heptosyl-phospho-heptosyl-heptosyl-kdo2-lipidA  (cytosol)
   Genes: BC47_RS04285
   MetaNetX MNXR83108

11. LPS heptose kinase II (LPS core synthesis) (HEPK2), EC 2.7.1.167
   ATP + heptosyl-phospho-heptosyl-heptosyl-kdo2-lipidA → ADP + H+ + phospho-heptosyl-phospho-heptosyl-heptosyl-kdo2-lipidA  (cytosol)
   Genes: BC47_RS0128495
   MetaNetX MNXR69228

12. 3-deoxy-D-manno-octulosonic acid transferase III (LPS core biosynthesis) (MOAT3C), EC 2.4.99.12
   CMP-3-deoxy-D-manno-octulosonate + phospho-heptosyl-phospho-heptosyl-heptosyl-kdo2-lipidA → CMP + H+ + kdo-phospho-heptosyl-phospho-heptosyl-heptosyl-kdo2-lipidA  (cytosol)
   MetaNetX MNXR69478

13. rhamnosyltransferase I (LPS core biosynthesis) (RHAT1), EC 2.4.1.-
   dTDP-L-rhamnose + kdo-phospho-heptosyl-phospho-heptosyl-heptosyl-kdo2-lipidA → dTDP + H+ + inner core oligosaccharide lipid A (E coli)  (cytosol)
   MetaNetX MNXR94267

14. glucosyltransferase I (LPS core synthesis) (GLCTR1), EC 2.4.1.-
   inner core oligosaccharide lipid A (E coli) + UDPglucose → glucosyl-inner core oligosaccharide lipid A + H+ + UDP  (cytosol)
   Genes: BC47_RS04290
   MetaNetX MNXR94192

15. galactosyltransferase I (LPS core synthesis) (GALT1), EC 2.4.1.-
   glucosyl-inner core oligosaccharide lipid A + UDPglucose → galactosyl-glucosyl-inner core oligosaccharide lipid A + H+ + UDP  (cytosol)
   MetaNetX MNXR69104

16. glucosyltransferase II (LPS core synthesis) (GLCTR2), EC 2.4.1.-
   galactosyl-glucosyl-inner core oligosaccharide lipid A + UDPglucose → glucosyl-galactosyl-glucosyl-inner core oligosaccharide lipid A + H+ + UDP  (cytosol)
   Genes: BC47_RS04300
   MetaNetX MNXR69158

17. glucosyltransferase III (LPS core synthesis) (GLCTR3), EC 2.4.1.-
   glucosyl-galactosyl-glucosyl-inner core oligosaccharide lipid A + UDPglucose → glucosyl-glucosyl-galactosyl-glucosyl-inner core oligosaccharide lipid A + H+ + UDP  (cytosol)
   MetaNetX MNXR69159

18. heptosyltransferase IV (LPS core synthesis) (HEPT4), EC 2.4.1.56
   ADP-L-glycero-D-manno-heptose + glucosyl-glucosyl-galactosyl-glucosyl-inner core oligosaccharide lipid A → ADP + core oligosaccharide lipid A + H+  (cytosol)
   Genes: BC47_RS04310
   MetaNetX MNXR83109

19. 3-deoxy-D-manno-octulosonic acid transferase (MOAT), EC 2.4.99.12
   CMP-3-deoxy-D-manno-octulosonate + 2,3,23-Tetrakis(beta-hydroxymyristoyl)-D-glucosaminyl-1,6-beta-D-glucosamine 1,4-bisphosphate → CMP + H+ + KDO-lipid IV(A)  (cytosol)
   MetaNetX MNXR3619

20. sedoheptulose 7-phosphate isomerase (reversible) (S7PIr), EC 5.3.1.-
   Sedoheptulose 7-phosphate ⇌ D-Glycero-D-manno-heptose 7-phosphate  (cytosol)
   MetaNetX MNXR19002

21. D-glycero-D-manno-heptose 7-phosphate kinase (GMHEPK), EC 2.7.1.167, 2.7.7.70
   ATP + D-Glycero-D-manno-heptose 7-phosphate → ADP + D-Glycero-D-manno-heptose 1,7-bisphosphate + H+  (cytosol)
   MetaNetX MNXR58824

22. D-glycero-D-manno-heptose 1,7-bisphosphate phosphatase (GMHEPPA), EC 3.1.3.82, 3.1.3.83
   D-Glycero-D-manno-heptose 1,7-bisphosphate + H2O → D-Glycero-D-manno-heptose 1-phosphate + phosphate  (cytosol)
   Genes: BC47_RS24040
   MetaNetX MNXR2786

23. D-glycero-D-manno-hepose 1-phosphate adenyltransferase (GMHEPAT), EC 2.7.1.167, 2.7.7.70
   ATP + D-Glycero-D-manno-heptose 1-phosphate + H+ → ADP-D-glycero-D-manno-heptose + Diphosphate  (cytosol)
   MetaNetX MNXR74523

24. ADP-D-glycero-D-manno-heptose epimerase (AGMHE), EC 5.1.3.20
   ADP-D-glycero-D-manno-heptose → ADP-L-glycero-D-manno-heptose  (cytosol)
   Genes: BC47_RS04330
   MetaNetX MNXR74422

25. dTDP-4-dehydrorhamnose reductase, reversible (TDPDRRr), EC 1.1.1.133
   dTDP-4-dehydro-6-deoxy-L-mannose(2-) + H+ + NADPH ⇌ dTDP-L-rhamnose + NADP+  (cytosol)
   MetaNetX MNXR69950

26. UDP-3-O-acetylglucosamine deacetylase (UHGADA), EC 3.5.1.108
   H2O + UDP-3-O-(3-hydroxytetradecanoyl)-N-acetylglucosamine → Acetate + UDP-3-O-(3-hydroxytetradecanoyl)-D-glucosamine  (cytosol)
   Genes: BC47_RS24535
   MetaNetX MNXR56025

27. UDP-3-O-(3-hydroxymyristoyl)glucosamine acyltransferase (U23GAAT), EC 2.3.1.191
   (R)-3-Hydroxytetradecanoyl-[acyl-carrier protein] + UDP-3-O-(3-hydroxytetradecanoyl)-D-glucosamine → acyl carrier protein + H+ + UDP-2,3-bis(3-hydroxytetradecanoyl)glucosamine  (cytosol)
   Genes: BC47_RS24150
   MetaNetX MNXR38093

28. Lipid A disaccaride synthase (LPADSS), EC 2.4.1.182
   2,3-Bis(3-hydroxytetradecanoyl)-beta-D-glucosaminyl 1-phosphate + UDP-2,3-bis(3-hydroxytetradecanoyl)glucosamine → H+ + Lipid A Disaccharide + UDP  (cytosol)
   Genes: BC47_RS24135
   MetaNetX MNXR55674

29. Tetraacyldisaccharide 4kinase (TDSK), EC 2.7.1.130
   ATP + Lipid A Disaccharide → ADP + H+ + 2,3,23-Tetrakis(beta-hydroxymyristoyl)-D-glucosaminyl-1,6-beta-D-glucosamine 1,4-bisphosphate  (cytosol)
   Genes: BC47_RS20180
   MetaNetX MNXR5010

30. UDP-sugar hydrolase (USHD), EC 3.6.1.45
   H2O + UDP-2,3-bis(3-hydroxytetradecanoyl)glucosamine → 2 H+ + 2,3-Bis(3-hydroxytetradecanoyl)-beta-D-glucosaminyl 1-phosphate + UMP  (cytosol)
   Genes: BC47_RS22240
   MetaNetX MNXR5314

Genes: BC47_RS04330, BC47_RS00290, BC47_RS18550, BC47_RS13550, BC47_RS10325, BC47_RS04290, BC47_RS04300, BC47_RS24040, BC47_RS04295, BC47_RS0128495, BC47_RS04320, BC47_RS04325, BC47_RS04285, BC47_RS04310, BC47_RS20165, BC47_RS06415, BC47_RS17215, BC47_RS24135, BC47_RS20180, BC47_RS24150, BC47_RS24535, BC47_RS22240